A KEGG organism pathway
Organism: Spiroplasma culicicola (Prokaryotes > Bacteria > Mycoplasmatota > Spiroplasma)
The steps and any description are KEGG's general ones. This genome's genes are matched to them by orthology.

[Reactions]
  Links Hydrogen sulfide and Sulfur. Hydrogen sulfide + NAD+ <=> Sulfur + NADH + H+ (R10419, EC 1.8.1.18). Catalysed by CoA-dependent NAD(P)H sulfur oxidoreductase: nox2 (SCULI_v1c03440).
  Links Hydrogen sulfide and Sulfur. Hydrogen sulfide + NADP+ <=> Sulfur + NADPH + H+ (R10438, EC 1.8.1.18). Catalysed by CoA-dependent NAD(P)H sulfur oxidoreductase: nox2.

The pathway described above: Sulfur cycle - Spiroplasma culicicola
KEGG pathway scq01320
Class: Pathway map

[Modules complete in this genome]
  Sulfur reduction, sulfur => sulfide (M00986)
